AGORA2 Escherichia coli KTE193: Flavonoid, isoflavonoid, and polyphenol metabolism
Organism: Escherichia coli KTE193
23 reactions and 21 genes.

1. S-Adenosyl-L-methionine:zymosterol C-methyltransferase (AMZMT)
   S-Adenosyl-L-methionine + zymosterol <-> S-Adenosyl-L-homocysteine + Fecosterol + H+  (cytosol)
   Genes: A13W_RS15695 or WP_000816249.1

2. S-Adenosyl-L-methionine: Cycloartenol Methyltransferase (CARTNLMT)
   S-Adenosyl-L-methionine + Cycloartenol <-> 24-Methylenecycloartanol + S-Adenosyl-L-homocysteine + H+  (cytosol)
   Genes: WP_000816249.1 or A13W_RS15695

3. S-Adenosyl-L-methionine:cytochrome-c-L-lysine N6-methyltransferase (CCLYSMT)
   Protein N6,N6-dimethyl-L-lysine + S-Adenosyl-L-methionine <-> Protein N6,N6,N6-trimethyl-L-lysine + S-Adenosyl-L-homocysteine  (cytosol)
   Genes: A13W_RS18515

4. S-Adenosyl-L-methionine:calmodulin-L-lysine N6-methyltransferase (CLYSMT)
   S-Adenosyl-L-methionine + Calmodulin L-lysine <-> S-Adenosyl-L-homocysteine + Calmodulin N6-methyl-L-lysine + H+  (cytosol)
   Genes: A13W_RS18515

5. S-adenosyl-L-methionine:16-methoxy-2,3-dihydro-3-hydroxytabersonine N-methyltransferase (MDHHTMT)
   16-Methoxy-2,3-dihydro-3-hydroxytabersonine + S-Adenosyl-L-methionine <-> S-Adenosyl-L-homocysteine + Deacetoxyvindoline + H+  (cytosol)
   Genes: A13W_RS06300 or WP_001624570.1

6. S-Adenosyl-L-methionine:5,7,4-trihydroxyflavone 4-O-methyltransferase (SMTHFMT)
   S-Adenosyl-L-methionine + Apigenin <-> Acacetin + S-Adenosyl-L-homocysteine + H+  (cytosol)
   Genes: WP_000098896.1 or A13W_RS21980

7. hydroxycinnamoyl-CoA:anthocyanidin 3,5-diglucoside 5-O-glucoside-6-O-hydroxycinnamoyltransferase (HCCOAHCLT)
   Caffeoyl-CoA + Pelargonidin 3,5-di-beta-D-glucoside <-> CoA + H+ + Pelargonidin 3-glucoside 5-caffeoylglucoside  (cytosol)
   Genes: A13W_RS10680

8. hydroxycinnamoyl-CoA:anthocyanidin 3,5-diglucoside 5-O-glucoside-6-O-hydroxycinnamoyltransferase (HCCOAHCMLT)
   Caffeoyl-CoA + Delphinidin 3,5-diglucoside <-> CoA + Delphinidin 3-glucoside 5-caffoyl-glucoside + H+  (cytosol)
   Genes: A13W_RS10680

9. hydroxycinnamoyl-CoA:anthocyanidin 3,5-diglucoside 5-O-glucoside-6-O-hydroxycinnamoyltransferase (HCCOAHCT)
   4-coumaroyl-CoA(4-) + Pelargonidin 3,5-di-beta-D-glucoside <-> Pelargonidin 3-O-beta-D-glucoside 5-O-(6-coumaroyl-beta-D-glucoside) + CoA  (cytosol)
   Genes: A13W_RS10680

10. hydroxycinnamoyl-CoA:anthocyanidin 3,5-diglucoside 5-O-glucoside-6-O-hydroxycinnamoyltransferase (HCLCOAHCT)
   4-coumaroyl-CoA(4-) + Delphinidin 3,5-diglucoside <-> Delphinidin 3-O-beta-D-glucoside 5-O-(6-coumaroyl-beta-D-glucoside) + CoA  (cytosol)
   Genes: A13W_RS10680

11. hydroxycinnamoyl-CoA:anthocyanidin 3,5-diglucoside 5-O-glucoside-6-O-hydroxycinnamoyltransferase (HCMLCOAHCLT)
   Caffeoyl-CoA + Cyanin <-> Cyanidin 3-glucoside 5-caffeoylglucoside + CoA + H+  (cytosol)
   Genes: A13W_RS10680

12. hydroxycinnamoyl-CoA:anthocyanidin 3,5-diglucoside 5-O-glucoside-6-O-hydroxycinnamoyltransferase (HCMLCOAHCT)
   4-coumaroyl-CoA(4-) + Cyanin <-> Cyanidin 3-O-beta-D-glucoside 5-O-(6-coumaroyl-beta-D-glucoside) + CoA  (cytosol)
   Genes: A13W_RS10680

13. Kievitone-hydrate hydro-lyase (KVTNHHL)
   Kievitone hydrate <-> H2O + Kievitone  (cytosol)
   Genes: A13W_RS01790

14. 4-Methylumbelliferyl-acetate acylhydrolase (MBFRLAAH)
   4-Methylumbelliferyl acetate + H2O <-> Acetate + H+ + Hymecromone  (cytosol)
   Genes: A13W_RS04825 or WP_000801810.1

15. Malonyl-CoA:anthranilate N-malonyltransferase (MCOAMT)
   anthranilate + Malonyl-CoA <-> CoA + N-Malonylanthranilate  (cytosol)
   Genes: A13W_RS06150 or WP_001186646.1

16. (R)-mandelate:NAD+ 2-oxidoreductase (MNDLTOR)
   NAD+ + (R)-Mandelate <-> Benzoylformate + H+ + NADH  (cytosol)
   Genes: WP_000799956.1 or A13W_RS12345 or WP_001625573.1

17. quercetin:oxygen 2,3-oxidoreductase (decyclizing) (QRCTNOR)
   O2 + Quercetin <-> 2-Protocatechoylphloroglucinolcarboxylate + carbon monoxide  (cytosol)
   Genes: WP_000639811.1

18. (R)-(+)-Citronellal:NAD+ Oxidoreductase (RCTRNLOR)
   H2O + NAD+ + (R)-(+)-Citronellal <-> Citronellate + 2 H+ + NADH  (cytosol)
   Genes: WP_001625573.1 or A13W_RS12345 or WP_000799956.1

19. (S)-(-)-Citronellal:NAD+ Oxidoreductase (SCTRNLOR)
   H2O + NAD+ + (S)-3,7-Dimethyloct-6-enal <-> Citronellate + 2 H+ + NADH  (cytosol)
   Genes: WP_001625573.1 or A13W_RS12345 or WP_000799956.1

20. thiomorpholine-3-carboxylate:NADP+ 5,6-oxidoreductase (TMCOR)
   NADP+ + Thiomorpholine 3-carboxylate <-> 3,4-Dehydrothiomorpholine-3-carboxylate + H+ + NADPH  (cytosol)
   Genes: A13W_RS02325 or WP_001028092.1

21. thiomorpholine-3-carboxylate:NAD+ 5,6-oxidoreductase (TMRPNCOR)
   NAD+ + Thiomorpholine 3-carboxylate <-> 3,4-Dehydrothiomorpholine-3-carboxylate + H+ + NADH  (cytosol)
   Genes: WP_001028092.1 or A13W_RS02325

22. violaxanthin-neoxanthin isomerase (epoxide-opening) (VXNTHNNI)
   Violaxanthin <-> Neoxanthin  (cytosol)
   Genes: A13W_RS06980 or A13W_RS03315

23. violaxanthin-neoxanthin isomerase (epoxide-opening) (VXTHNNXI)
   9-cis-Neoxanthin <-> 9-cis-Violaxanthin  (cytosol)
   Genes: A13W_RS03315 or A13W_RS06980

Genes: A13W_RS15695, WP_000816249.1, A13W_RS18515, A13W_RS10680, A13W_RS01790, A13W_RS04825, WP_000801810.1, A13W_RS06150, WP_001186646.1, A13W_RS06300, WP_001624570.1, WP_000799956.1, A13W_RS12345, WP_001625573.1, WP_000639811.1, WP_000098896.1, A13W_RS21980, A13W_RS02325, WP_001028092.1, A13W_RS06980, A13W_RS03315